Path2Models BMID000000141139: Fatty acid elongation
Organism: Stenotrophomonas maltophilia (strain R551-3)
25 reactions and 16 genes.
The model assigns no subsystems; reactions are grouped by the KEGG pathway of their KEGG reaction, so a group may be only a fragment of its pathway. Arrows are two-way because the pipeline did not curate directions.

1. butanoyl-CoA:acetyl-CoA C-butanoyltransferase (MNXR343_i), EC 2.3.1.155, 2.3.1.16, 2.3.1.9
   CoA + 3-oxohexanoyl-CoA ⇌ acetyl-CoA(4-) + butanoyl-CoA  (intracellular)
   Genes: Smal_0128 or Smal_2955 or Smal_1653

2. Hexanoyl-CoA:acetyl-CoA C-acyltransferase (MNXR344_i), EC 2.3.1.155, 2.3.1.16, 2.3.1.9
   CoA + 3-oxooctanoyl-CoA ⇌ acetyl-CoA(4-) + hexanoyl-CoA  (intracellular)
   Genes: Smal_1653

3. Octanoyl-CoA:acetyl-CoA C-acyltransferase (MNXR345_i), EC 2.3.1.155, 2.3.1.16, 2.3.1.9
   CoA + 3-oxodecanoyl-CoA ⇌ acetyl-CoA(4-) + octanoyl-CoA(4-)  (intracellular)
   Genes: Smal_1653

4. Decanoyl-CoA:acetyl-CoA C-acyltransferase (MNXR346_i), EC 2.3.1.155, 2.3.1.16, 2.3.1.9
   CoA + 3-oxolauroyl-CoA ⇌ acetyl-CoA(4-) + decanoyl-CoA  (intracellular)
   Genes: Smal_1653

5. Lauroyl-CoA:acetyl-CoA C-acyltransferase (MNXR347_i), EC 2.3.1.155, 2.3.1.16, 2.3.1.9
   CoA + 3-oxotetradecanoyl-CoA ⇌ acetyl-CoA(4-) + lauroyl-CoA(4-)  (intracellular)
   Genes: Smal_1653

6. myristoyl-CoA:acetylCoA C-myristoyltransferase (MNXR348_i), EC 2.3.1.155, 2.3.1.16, 2.3.1.9
   CoA + 3-oxopalmitoyl-CoA(4-) ⇌ acetyl-CoA(4-) + myristoyl-CoA(4-)  (intracellular)
   Genes: Smal_1653

7. trans-Tetradec-2-enoyl-CoA reductase (MNXR15513_i), EC 1.3.1.38, 1.3.1.8
   H(+) + NADPH + trans-tetradec-2-enoyl-CoA ⇌ myristoyl-CoA(4-) + NADP(+)  (intracellular)
   Genes: Smal_3064

8. hexadecanoyl-CoA:NADP+ trans-2-oxidoreductase (MNXR14765_i), EC 1.3.1.38, 1.3.1.8
   H(+) + (E)-hexadec-2-enoyl-CoA + NADPH ⇌ NADP(+) + palmitoyl-CoA  (intracellular)
   Genes: Smal_3064

9. trans-Dodec-2-enoyl-CoA reductase (MNXR15466_i), EC 1.3.1.38, 1.3.1.8
   H(+) + NADPH + trans-dodec-2-enoyl-CoA(4-) ⇌ lauroyl-CoA(4-) + NADP(+)  (intracellular)
   Genes: Smal_3064

10. trans-Dec-2-enoyl-CoA reductase (MNXR15771_i), EC 1.3.1.38, 1.3.1.8
   H(+) + trans-dec-2-enoyl-CoA + NADPH ⇌ decanoyl-CoA + NADP(+)  (intracellular)
   Genes: Smal_3064

11. trans-Oct-2-enoyl-CoA reductase (MNXR11079_i), EC 1.3.1.38, 1.3.1.8
   H(+) + NADPH + trans-oct-2-enoyl-CoA ⇌ octanoyl-CoA(4-) + NADP(+)  (intracellular)
   Genes: Smal_3064

12. trans-Hex-2-enoyl-CoA reductase (MNXR11078_i), EC 1.3.1.38, 1.3.1.8
   H(+) + NADPH + trans-hex-2-enoyl-CoA ⇌ NADP(+) + hexanoyl-CoA  (intracellular)
   Genes: Smal_3064

13. Palmitoyl-CoA hydrolase (MNXR1988_i), EC 3.1.2.2, 3.1.2.22
   H2O + palmitoyl-CoA ⇌ H(+) + palmitate + CoA  (intracellular)
   Genes: Smal_1113 or Smal_0651 or Smal_1831 or MetaCyc_GH1H_2395_MONOMER

14. (S)-hydroxyhexanoyl-CoA:NAD+ oxidoreductase (MNXR2901_i), EC 1.1.1.211, 1.1.1.35
   H(+) + NADH(2-) + 3-oxohexanoyl-CoA ⇌ (S)-3-hydroxyhexanoyl-CoA + NAD(+)  (intracellular)
   Genes: Smal_1654 or Smal_2982

15. (S)-Hydroxyhexanoyl-CoA hydro-lyase (MNXR1866_i), EC 4.2.1.-, 4.2.1.17, 4.2.1.74
   H2O + trans-hex-2-enoyl-CoA ⇌ (S)-3-hydroxyhexanoyl-CoA  (intracellular)
   Genes: Smal_2982

16. (S)-hydroxyoctanoyl-CoA:NAD+ oxidoreductase (MNXR2902_i), EC 1.1.1.211, 1.1.1.35
   H(+) + NADH(2-) + 3-oxooctanoyl-CoA ⇌ (S)-3-hydroxyoctanoyl-CoA + NAD(+)  (intracellular)
   Genes: Smal_1654 or Smal_2982

17. (S)-Hydroxyoctanoyl-CoA hydro-lyase (MNXR1867_i), EC 4.2.1.17, 4.2.1.74
   H2O + trans-oct-2-enoyl-CoA ⇌ (S)-3-hydroxyoctanoyl-CoA  (intracellular)
   Genes: Smal_2982

18. (S)-hydroxydecanoyl-CoA:NAD+ oxidoreductase (MNXR2903_i), EC 1.1.1.211, 1.1.1.35
   H(+) + NADH(2-) + 3-oxodecanoyl-CoA ⇌ (S)-3-hydroxydecanoyl-CoA + NAD(+)  (intracellular)
   Genes: Smal_1654 or Smal_2982

19. (S)-Hydroxydecanoyl-CoA hydro-lyase (MNXR1868_i), EC 4.2.1.17, 4.2.1.74
   H2O + trans-dec-2-enoyl-CoA ⇌ (S)-3-hydroxydecanoyl-CoA  (intracellular)
   Genes: Smal_2982 or MetaCyc_GH1H_221_MONOMER or MetaCyc_GH1H_222_MONOMER or MetaCyc_GH1H_1147_MONOMER or MetaCyc_GH1H_1353_MONOMER or MetaCyc_GH1H_1855_MONOMER or MetaCyc_GH1H_1884_MONOMER

20. (S)-3-hydroxydodecanoyl-CoA:NAD+ oxidoreductase (MNXR2904_i), EC 1.1.1.211, 1.1.1.35
   H(+) + NADH(2-) + 3-oxolauroyl-CoA ⇌ (S)-3-hydroxylauroyl-CoA + NAD(+)  (intracellular)
   Genes: Smal_1654 or Smal_2982

21. (S)-3-Hydroxydodecanoyl-CoA hydro-lyase (MNXR1869_i), EC 4.2.1.17, 4.2.1.74
   H2O + trans-dodec-2-enoyl-CoA(4-) ⇌ (S)-3-hydroxylauroyl-CoA  (intracellular)
   Genes: Smal_2982

22. (S)-3-Hydroxytetradecanoyl-CoA:NAD+ oxidoreductase (MNXR2905_i), EC 1.1.1.211, 1.1.1.35
   H(+) + NADH(2-) + 3-oxotetradecanoyl-CoA ⇌ (S)-3-hydroxytetradecanoyl-CoA + NAD(+)  (intracellular)
   Genes: Smal_1654 or Smal_2982

23. (S)-3-Hydroxytetradecanoyl-CoA hydro-lyase (MNXR1870_i), EC 4.2.1.17, 4.2.1.74
   H2O + trans-tetradec-2-enoyl-CoA ⇌ (S)-3-hydroxytetradecanoyl-CoA  (intracellular)
   Genes: Smal_2982

24. (S)-3-Hydroxyhexadecanoyl-CoA:NAD+ oxidoreductase (MNXR2906_i), EC 1.1.1.211, 1.1.1.35
   H(+) + NADH(2-) + 3-oxopalmitoyl-CoA(4-) ⇌ NAD(+) + (S)-3-hydroxypalmitoyl-CoA  (intracellular)
   Genes: Smal_1654 or Smal_2982

25. (S)-3-Hydroxyhexadecanoyl-CoA hydro-lyase (MNXR1871_i), EC 4.2.1.17, 4.2.1.74
   H2O + (E)-hexadec-2-enoyl-CoA ⇌ (S)-3-hydroxypalmitoyl-CoA  (intracellular)
   Genes: Smal_2982

Genes: Smal_0128, Smal_2955, Smal_1653, Smal_1654, Smal_2982, MetaCyc_GH1H_221_MONOMER, MetaCyc_GH1H_222_MONOMER, MetaCyc_GH1H_1147_MONOMER, MetaCyc_GH1H_1353_MONOMER, MetaCyc_GH1H_1855_MONOMER, MetaCyc_GH1H_1884_MONOMER, Smal_1113, Smal_0651, Smal_1831, MetaCyc_GH1H_2395_MONOMER, Smal_3064